Organism: Saccharomyces cerevisiae S288C
Source: YMDB

Reactions of these enzymes among the pathway's metabolites:
1. PA(12:0/14:1(11Z)) + Hydrogen Ion + Cytidine triphosphate => Pyrophosphate + CDP-DG(12:0/14:1(11Z)); enzyme: Phosphatidate cytidylyltransferase (CDS1), Phosphatidate cytidylyltransferase, mitochondrial (TAM41)
2. CDP-DG(12:0/14:1(11Z)) + Glycerol 3-phosphate => PGP(16:0/16:0) + Hydrogen Ion + Cytidine monophosphate; enzyme: CDP-diacylglycerol--glycerol-3-phosphate 3-phosphatidyltransferase (PGS1)
3. PGP(16:0/16:0) + water => phosphate + PG(16:0/16:0); enzyme: Phosphatidylglycerophosphatase GEP4, mitochondrial (GEP4)
4. PG(16:0/16:0) + CDP-DG(18:1(11Z)/24:1(11Z)) => Cytidine monophosphate + Hydrogen Ion + CL(12:0/14:1(11Z)/18:1(11Z)/24:1(11Z)); enzyme: Cardiolipin synthase (CRD1)
5. CL(12:0/14:1(11Z)/18:1(11Z)/24:1(11Z)) => 1-MLCL(0:0/16:0/16:0/16:0); enzyme: Cld1p (N1P9W4)
6. 2-MLCL(16:0/16:0/16:0/0:0) => CL(12:0/14:1(11Z)/18:1(11Z)/24:1(11Z)); enzyme: Taz1p (N1NWI7)

Proteins:
Probable 1-acyl-sn-glycerol-3-phosphate acyltransferase (SLC1, YDL052C, P33333); Glycerol-3-phosphate O-acyltransferase 1 (GPT1, YBL011W, P32784); Glycerol-3-phosphate O-acyltransferase 2 (GPT2, YKR067W, P36148); Lysophospholipid acyltransferase (ALE1, YOR175C, Q08548); CDP-diacylglycerol--glycerol-3-phosphate 3-phosphatidyltransferase (PGS1, YCL004W, P25578); Phosphatidate cytidylyltransferase (CDS1, YBR029C, P38221); Cardiolipin synthase (CRD1, YDL142C, Q07560); Lipase 5 (TGL5, YOR081C, Q12043); Lipase 4 (TGL4, YKR089C, P36165); Phosphatidylglycerophosphatase GEP4, mitochondrial (GEP4, YHR100C, P38812); Taz1p (N1NWI7); Cld1p (N1P9W4); Mitochondrial distribution and morphology protein 35 (MDM35, YKL053C-A, O60200); Mitochondrial distribution and morphology protein 10 (MDM10, YAL010C, P18409); Maintenance of mitochondrial morphology protein 1 (MMM1, YLL006W, P41800); Mitochondrial distribution and morphology protein 34 (MDM34, YGL219C, P53083); Phosphatidate cytidylyltransferase, mitochondrial (TAM41, YGR046W, P53230); Protein UPS1, mitochondrial (UPS1, YLR193C, Q05776); Lysophosphatidic acid:oleoyl-CoA acyltransferase 1 (LOA1, YPR139C, Q06508); Mitochondrial distribution and morphology protein 12 (MDM12, YOL009C, Q92328)

Metabolites:
Coenzyme A; Glycerol 3-phosphate; Pyrophosphate; LPA(16:0/0:0); Cytidine triphosphate; Palmityl-CoA; Dihydroxyacetone phosphate; Cytidine monophosphate; NADPH; NADP; hexadec-2-enoyl-CoA; palmitoyl-CoA; hydron; water; phosphate; PA(16:0/16:1(9Z)); CL(12:0/14:1(11Z)/18:1(11Z)/24:1(11Z)); 1-MLCL(0:0/16:0/16:0/16:0); 2-MLCL(16:0/16:0/16:0/0:0); CDP-DG(12:0/14:1(11Z)); CDP-DG(18:1(11Z)/24:1(11Z)); PA(12:0/14:1(11Z)); PGP(16:0/16:0); PG(16:0/16:0); Glycerone phosphate

Pathway: Cardiolipin Biosynthesis CL(12:0/14:1(11Z)/18:1(11Z)/24:1(11Z)) (PW006501)